Path2Models BMID000000142394: Phenylpropanoid biosynthesis
Organism: Acinetobacter baumannii D1279779
3 reactions and 1 gene.
The model assigns no subsystems; reactions are grouped by the KEGG pathway of their KEGG reaction, so a group may be only a fragment of its pathway. Arrows are two-way because the pipeline did not curate directions.

reaction | equation | compartment | EC | gene rule | PMID
Donor:hydrogen-peroxide oxidoreductase | 4-hydroxycinnamyl alcohol <-> p-hydroxyphenyl lignin | intracellular | 1.11.1.21, 1.11.1.7 | ABD1_03810 | -
Donor:hydrogen-peroxide oxidoreductase | coniferol <-> guaiacyl lignin | intracellular | 1.11.1.21, 1.11.1.7 | ABD1_03810 | -
Donor:hydrogen-peroxide oxidoreductase | sinapyl alcohol <-> syringal lignin | intracellular | 1.11.1.21, 1.11.1.7 | ABD1_03810 | -